A KEGG organism pathway
Organism: Arthrobacter sp. YN (Prokaryotes > Bacteria > Actinomycetota > Arthrobacter)
Derived from the reference map by orthology, which does not show that the pathway is active here.
Only part of this genome's gene assignments is listed here.

Reaction sequence 1:
Step 1: alpha-D-Glucose => alpha-D-Glucose 6-phosphate. ATP + alpha-D-Glucose <=> ADP + alpha-D-Glucose 6-phosphate (R01786, EC 2.7.1.2). Catalysed by glucokinase: CGK93_04310, CGK93_07605, CGK93_08720, CGK93_20230, CGK93_22140. Alternatively: Polyphosphate + alpha-D-Glucose <=> Polyphosphate + alpha-D-Glucose 6-phosphate (R02189, EC 2.7.1.63). Catalysed by polyphosphate glucokinase: CGK93_08915.
Step 2: alpha-D-Glucose 6-phosphate <=> D-Fructose 6-phosphate (R13199, EC 5.3.1.9). Catalysed by glucose-6-phosphate isomerase: CGK93_12220.
Step 3: D-Fructose 6-phosphate => D-Fructose 1,6-bisphosphate. ATP + D-Fructose 6-phosphate <=> ADP + D-Fructose 1,6-bisphosphate (R00756, EC 2.7.1.11). Catalysed by ATP-dependent phosphofructokinase / diphosphate-dependent phosphofructokinase: CGK93_16960.
Step 4: D-Fructose 1,6-bisphosphate <=> Glycerone phosphate + D-Glyceraldehyde 3-phosphate (R01068, EC 4.1.2.13). Catalysed by fructose-bisphosphate aldolase, class II: CGK93_02920, CGK93_07615.
Step 5: Glycerone phosphate <=> D-Glyceraldehyde 3-phosphate. D-Glyceraldehyde 3-phosphate <=> Glycerone phosphate (R01015, EC 5.3.1.1). Catalysed by triosephosphate isomerase (TIM): CGK93_12190.
Step 6: D-Glyceraldehyde 3-phosphate <=> 3-Phospho-D-glyceroyl phosphate. D-Glyceraldehyde 3-phosphate + Orthophosphate + NAD+ <=> 3-Phospho-D-glyceroyl phosphate + NADH + H+ (R01061, EC 1.2.1.12). Catalysed by glyceraldehyde 3-phosphate dehydrogenase (phosphorylating): gap (CGK93_12180), gap (CGK93_13850).
Step 7: 3-Phospho-D-glyceroyl phosphate <=> 3-Phospho-D-glycerate. ATP + 3-Phospho-D-glycerate <=> ADP + 3-Phospho-D-glyceroyl phosphate (R01512, EC 2.7.2.3). Catalysed by phosphoglycerate kinase: pgk (CGK93_12185).
Step 8: 3-Phospho-D-glycerate <=> 2-Phospho-D-glycerate. 2-Phospho-D-glycerate <=> 3-Phospho-D-glycerate (R01518, EC 5.4.2.11). Catalysed by 2,3-bisphosphoglycerate-dependent phosphoglycerate mutase: CGK93_04530.
Step 9: 2-Phospho-D-glycerate <=> Phosphoenolpyruvate. 2-Phospho-D-glycerate <=> Phosphoenolpyruvate + H2O (R00658, EC 4.2.1.11). Catalysed by enolase 1/2/3: CGK93_06665.
Step 10: Phosphoenolpyruvate => Pyruvate. ATP + Pyruvate <=> ADP + Phosphoenolpyruvate (R00200, EC 2.7.1.40). Catalysed by pyruvate kinase: pyk (CGK93_09675).

Reaction sequence 2:
Step 1: Oxaloacetate => Phosphoenolpyruvate. GTP + Oxaloacetate <=> GDP + Phosphoenolpyruvate + CO2 (R00431, EC 4.1.1.32). Catalysed by phosphoenolpyruvate carboxykinase (GTP): CGK93_04355. Alternatively: ITP + Oxaloacetate <=> IDP + Phosphoenolpyruvate + CO2 (R00726, EC 4.1.1.32). Catalysed by phosphoenolpyruvate carboxykinase (GTP): CGK93_04355.
Step 2: Phosphoenolpyruvate <=> 2-Phospho-D-glycerate. Reaction R00658 (CGK93_06665), as in step 9 of reaction sequence 1.
Step 3: 2-Phospho-D-glycerate <=> 3-Phospho-D-glycerate. Reaction R01518 (CGK93_04530), as in step 8 of reaction sequence 1.
Step 4: 3-Phospho-D-glycerate <=> 3-Phospho-D-glyceroyl phosphate. Reaction R01512 (pgk), as in step 7 of reaction sequence 1.
Step 5: 3-Phospho-D-glyceroyl phosphate <=> D-Glyceraldehyde 3-phosphate. Reaction R01061 (gap), as in step 6 of reaction sequence 1.
Step 6: D-Glyceraldehyde 3-phosphate <=> Glycerone phosphate. Reaction R01015 (CGK93_12190), as in step 5 of reaction sequence 1.
Step 7: Glycerone phosphate + D-Glyceraldehyde 3-phosphate <=> D-Fructose 1,6-bisphosphate. Reaction R01068 (CGK93_02920, CGK93_07615), as in step 4 of reaction sequence 1.
Step 8: D-Fructose 1,6-bisphosphate => D-Fructose 6-phosphate. D-Fructose 1,6-bisphosphate + H2O <=> D-Fructose 6-phosphate + Orthophosphate (R00762, EC 3.1.3.11). Catalysed by fructose-1,6-bisphosphatase II: glpX (CGK93_06860).

Reaction sequence 3:
Step 1: Pyruvate + Thiamin diphosphate => 2-(alpha-Hydroxyethyl)thiamine diphosphate. Pyruvate + Thiamin diphosphate <=> 2-(alpha-Hydroxyethyl)thiamine diphosphate + CO2 (R00014, EC 1.2.4.1). Catalysed by pyruvate dehydrogenase E1 component: aceE (CGK93_14310), aceE (CGK93_19010).
Step 2: 2-(alpha-Hydroxyethyl)thiamine diphosphate + Enzyme N6-(lipoyl)lysine <=> [Dihydrolipoyllysine-residue acetyltransferase] S-acetyldihydrolipoyllysine + Thiamin diphosphate (R03270, EC 1.2.4.1). Catalysed by pyruvate dehydrogenase E1 component: aceE.
Step 3: [Dihydrolipoyllysine-residue acetyltransferase] S-acetyldihydrolipoyllysine <=> Acetyl-CoA + Enzyme N6-(dihydrolipoyl)lysine. Acetyl-CoA + Enzyme N6-(dihydrolipoyl)lysine <=> CoA + [Dihydrolipoyllysine-residue acetyltransferase] S-acetyldihydrolipoyllysine (R02569, EC 2.3.1.12). Catalysed by pyruvate dehydrogenase E2 component (dihydrolipoyllysine-residue acetyltransferase): sucB (CGK93_09030).
  Alternative to steps 1-3: Pyruvate => Acetyl-CoA. Pyruvate + CoA + NAD+ <=> Acetyl-CoA + CO2 + NADH + H+ (R00209, EC 1.2.1.104). Catalysed by pyruvate dehydrogenase E1 component: aceE; dihydrolipoyl dehydrogenase: lpdA (CGK93_09035); pyruvate dehydrogenase E2 component (dihydrolipoyllysine-residue acetyltransferase): sucB.
Step 4: Enzyme N6-(dihydrolipoyl)lysine <=> Enzyme N6-(lipoyl)lysine. Enzyme N6-(dihydrolipoyl)lysine + NAD+ <=> Enzyme N6-(lipoyl)lysine + NADH + H+ (R07618, EC 1.8.1.4). Catalysed by dihydrolipoyl dehydrogenase: lpdA.

Further reactions:
  alpha-D-Glucose <=> beta-D-Glucose (R01602, EC 5.1.3.3). Catalysed by aldose 1-epimerase: CGK93_05585, CGK93_06755, CGK93_20765.
  beta-D-Glucose => beta-D-Glucose 6-phosphate. ATP + beta-D-Glucose <=> ADP + beta-D-Glucose 6-phosphate (R01600, EC 2.7.1.2). Catalysed by glucokinase: CGK93_04310, CGK93_07605, CGK93_08720, CGK93_20230, CGK93_22140.
  beta-D-Glucose => beta-D-Glucose 6-phosphate. Polyphosphate + beta-D-Glucose <=> Polyphosphate + beta-D-Glucose 6-phosphate (R02187, EC 2.7.1.63). Catalysed by polyphosphate glucokinase: CGK93_08915.
  alpha-D-Glucose 6-phosphate <=> beta-D-Glucose 6-phosphate (R02739, EC 5.3.1.9). Catalysed by glucose-6-phosphate isomerase: CGK93_12220.
  alpha-D-Glucose 6-phosphate <=> beta-D-Fructose 6-phosphate (R02740, EC 5.3.1.9). Catalysed by glucose-6-phosphate isomerase: CGK93_12220.
  D-Fructose 6-phosphate <=> D-Fructose 1,6-bisphosphate. Diphosphate + D-Fructose 6-phosphate <=> Orthophosphate + D-Fructose 1,6-bisphosphate (R00764, EC 2.7.1.90). Catalysed by ATP-dependent phosphofructokinase / diphosphate-dependent phosphofructokinase: CGK93_16960.
  Acetate => Acetyl-CoA. ATP + Acetate + CoA <=> AMP + Diphosphate + Acetyl-CoA (R00235, EC 6.2.1.1). Catalysed by acetyl-CoA synthetase: CGK93_02595, acs (CGK93_18850).
  Ethanol <=> Acetaldehyde. Ethanol + NADP+ <=> Acetaldehyde + NADPH + H+ (R00746, EC 1.1.1.2). Catalysed by alcohol dehydrogenase (NADP+): CGK93_15240.
  Ethanol <=> Acetaldehyde. Ethanol + NAD+ <=> Acetaldehyde + NADH + H+ (R00754, EC 1.1.1.1). Catalysed by alcohol dehydrogenase, propanol-preferring: CGK93_17405, CGK93_20310.
  D-Glucose 1-phosphate <=> alpha-D-Glucose 6-phosphate (R00959, EC 5.4.2.2). Catalysed by phosphoglucomutase: CGK93_00655.
  Salicin 6-phosphate => beta-D-Glucose 6-phosphate. Salicin 6-phosphate + H2O <=> Salicyl alcohol + beta-D-Glucose 6-phosphate (R05134, EC 3.2.1.86). Catalysed by 6-phospho-beta-glucosidase: CGK93_16510.
  Arbutin 6-phosphate => beta-D-Glucose 6-phosphate. Arbutin 6-phosphate + H2O <=> Hydroquinone + beta-D-Glucose 6-phosphate (R05133, EC 3.2.1.86). Catalysed by 6-phospho-beta-glucosidase: CGK93_16510.

This pathway is Glycolysis / Gluconeogenesis - Arthrobacter sp. YN.
KEGG pathway arn00010
Class: Metabolism > Carbohydrate metabolism

Glycolysis is the process of converting glucose into pyruvate and generating small amounts of ATP (energy) and NADH (reducing power). It is a central pathway that produces important precursor metabolites: six-carbon compounds of glucose-6P and fructose-6P and three-carbon compounds of glycerone-P, glyceraldehyde-3P, glycerate-3P, phosphoenolpyruvate, and pyruvate. Acetyl-CoA, another important precursor metabolite, is produced by oxidative decarboxylation of pyruvate. When the enzyme genes of this pathway are examined in completely sequenced genomes, the reaction steps of three-carbon compounds from glycerone-P to pyruvate form a conserved core module, which is found in almost all organisms and which sometimes contains operon structures in bacterial genomes. Gluconeogenesis is a synthesis pathway of glucose from noncarbohydrate precursors. It is essentially a reversal of glycolysis with minor variations of alternative paths.

Modules complete in this genome:
  Glycolysis, core module involving three-carbon compounds (M00002)
  Gluconeogenesis, oxaloacetate => fructose-6P (M00003)
  Glycolysis (Embden-Meyerhof pathway), glucose => pyruvate (M00001)
  Pyruvate oxidation, pyruvate => acetyl-CoA (M00307)
